One subsystem of Path2Models BMID000000141961, a genome-scale metabolic model of Methanobacterium sp. (strain AL-21): 2 reactions and 2 genes.
The model assigns no subsystems; reactions are grouped by the KEGG pathway of their KEGG reaction, so a group may be only a fragment of its pathway. Arrows are two-way because the pipeline did not curate directions.

- CoA + acetoacetyl-CoA(4-) <=> 2 acetyl-CoA(4-) in the intracellular. Acetyl-CoA:acetyl-CoA C-acetyltransferase (EC 2.3.1.16, 2.3.1.9), encoded by Metbo_1377.
- H(+) + indole-3-acetonitrile + 2 H2O <=> H(+) + NH4(+) + indole-3-acetate in the intracellular. 3-Indoleacetonitrile aminohydrolase (EC 3.5.5.1), encoded by MetaCyc_GI5U_1917_MONOMER.

Genes: Metbo_1377, MetaCyc_GI5U_1917_MONOMER

Subsystem: Tryptophan metabolism